One subsystem of Lactobacillus reuteri strain RC-14 (Tjmoutinho/Lactobacillus), a genome-scale metabolic model of Limosilactobacillus reuteri: 8 reactions and 8 genes.
The model file names no subsystems; reactions are grouped by the subsystem or pathway that their identifiers have in BiGG, VMH, KEGG or MetaCyc, so a group may be only a fragment of its pathway.

reaction | equation | compartment | EC | gene rule | PMID
ATP:thiamine diphosphotransferase | ATP + Thiamin <=> AMP + TPP + H+ | cytosol | 2.7.6.2 | 1598_._370_._peg_._1657 | -
ATP:thiamin-phosphate phosphotransferase | ATP + H+ + Thiamine phosphate <=> ADP + TPP | cytosol | 2.7.4.16 | 1598_._370_._peg_._900 | -
Thiamin hydrolase | H2O + Thiamin => H+ + Toxopyrimidine + 4-Methyl-5--2-hydroxyethyl-thiazole | cytosol | 3.5.99.2 | 1598_._370_._peg_._842 | -
ATP:4-amino-5-hydroxymethyl-2-methylpyrimidine 5-phosphotransferase | ATP + Toxopyrimidine <=> ADP + H+ + 4-Amino-5-phosphomethyl-2-methylpyrimidine | cytosol | 2.7.1.49 | 1598_._370_._peg_._1624 or 1598_._370_._peg_._1792 | -
ATP:4-amino-2-methyl-5-phosphomethylpyrimidine phosphotransferase | ATP + H+ + 4-Amino-5-phosphomethyl-2-methylpyrimidine <=> ADP + 4-Amino-2-methyl-5-diphosphomethylpyrimidine | cytosol | 2.7.4.7 | 1598_._370_._peg_._1624 or 1598_._370_._peg_._1792 | -
2-methyl-4-amino-5-hydroxymethylpyrimidine-diphosphate:4-methyl-5-(2-phosphoethyl)-thiazole 2-methyl-4-aminopyridine-5-methenyltransferase | 4-Methyl-5--2-phosphoethyl-thiazole + 4-Amino-2-methyl-5-diphosphomethylpyrimidine <=> PPi + Thiamine phosphate | cytosol | 2.5.1.3 | 1598_._370_._peg_._1625 | -
ATP:4-methyl-5-(2-hydroxyethyl)-thiazole 2-phosphotransferase | ATP + 4-Methyl-5--2-hydroxyethyl-thiazole <=> ADP + H+ + 4-Methyl-5--2-phosphoethyl-thiazole | cytosol | 2.7.1.50 | 1598_._370_._peg_._1623 | -
1-Deoxy-D-xylulose-5-phosphate pyruvate-lyase (carboxylating) | Pyruvate + H+ + Glyceraldehyde3-phosphate => CO2 + 1-deoxy-D-xylulose5-phosphate | cytosol | 2.2.1.7 | 1598_._370_._peg_._469 | -

Subsystem: Thiamine metabolism